KBase model GCF_000236405.1: Thiamine metabolism
Organism: Blattabacterium sp. (Cryptocercus punctulatus) str. Cpu
5 reactions and 1 gene.
The model file names no subsystems; reactions are grouped by the subsystem or pathway that their identifiers have in BiGG, VMH, KEGG or MetaCyc, so a group may be only a fragment of its pathway.

1. ATP:thiamine diphosphotransferase (rxn00440_c0), EC 2.7.6.2
   ATP + Thiamin ⇌ AMP + TPP + H+  (cytosol)
   Genes: BLBCPU_RS02860

2. ATP:4-amino-2-methyl-5-phosphomethylpyrimidine phosphotransferase (rxn03108_c0), EC 2.7.4.7
   ATP + H+ + 4-Amino-5-phosphomethyl-2-methylpyrimidine → ADP + 4-Amino-2-methyl-5-diphosphomethylpyrimidine  (cytosol)

3. 2-methyl-4-amino-5-hydroxymethylpyrimidine-diphosphate:4-methyl-5-(2-phosphoethyl)-thiazole 2-methyl-4-aminopyridine-5-methenyltransferase (rxn02305_c0), EC 2.5.1.3
   4-Methyl-5--2-phosphoethyl-thiazole + 4-Amino-2-methyl-5-diphosphomethylpyrimidine → PPi + Thiamine phosphate  (cytosol)

4. ATP:thiamin-phosphate phosphotransferase (rxn00438_c0), EC 2.7.4.16
   ATP + H+ + Thiamine phosphate → ADP + TPP  (cytosol)

5. 1-Deoxy-D-xylulose-5-phosphate pyruvate-lyase (carboxylating) (rxn03909_c0), EC 2.2.1.7
   Pyruvate + H+ + Glyceraldehyde3-phosphate → CO2 + 1-deoxy-D-xylulose5-phosphate  (cytosol)